One subsystem of SRR9222033.asm1 (Gibbons-Lab/2021_microbiome_course_data), a genome-scale metabolic model of an organism or community that the file does not name: 71 reactions and 2 genes.
The model file names no subsystems; reactions are grouped by the subsystem or pathway that their identifiers have in BiGG, VMH, KEGG or MetaCyc, so a group may be only a fragment of its pathway.

reaction | equation | compartment | EC | gene rule | PMID
3 Hydroxyacyl ACPCoA Transacylase | (R)-3-Hydroxyoctanoyl-[acyl-carrier protein] + Coenzyme A <-> Acyl carrier protein + (R)-Hydroxyoctanoyl-CoA | cytosol | - | - | -
3 hydroxyacyl Coa dehydratase   3R  3 hydroxyoctanoyl CoA | (R)-Hydroxyoctanoyl-CoA <-> H2O + Trans-Oct-2-enoyl-CoA | cytosol | - | - | -
R hydroxy acyl CoA thioesterase  C80 | (R)-Hydroxyoctanoyl-CoA + H2O -> 3 hydroxyoctanoic acid + Coenzyme A + H+ | cytosol | - | - | -
R 3 Hydroxyacid Acyl CoA Synthetase  C80 | 3 hydroxyoctanoic acid + ATP + Coenzyme A -> (R)-Hydroxyoctanoyl-CoA + AMP + Diphosphate | cytosol | - | k141_102_214 | -
3R  3 Hydroxyacyl CoANADP oxidoreductase | 3-Oxooctanoyl-CoA + H+ + Nicotinamide adenine dinucleotide phosphate - reduced <-> (R)-Hydroxyoctanoyl-CoA + Nicotinamide adenine dinucleotide phosphate | cytosol | 1.1.1.36 | k141_156_123 | -
R 3 Hydroxyacid Acyl CoA Synthetase  C40 | ATP + (R)-3-Hydroxybutanoate + Coenzyme A -> (R)-3-Hydroxybutyryl-CoA + AMP + Diphosphate | cytosol | - | k141_102_214 | -
3R  3 Hydroxyacyl CoANADP oxidoreductase | 3-Oxodecanoyl-CoA + H+ + Nicotinamide adenine dinucleotide phosphate - reduced <-> (R)-Hydroxydecanoyl-CoA + Nicotinamide adenine dinucleotide phosphate | cytosol | 1.1.1.36 | k141_156_123 | -
R hydroxy acyl CoA thioesterase  C100 | (R)-Hydroxydecanoyl-CoA + H2O -> 3 hydroxydecanoic acid + Coenzyme A + H+ | cytosol | - | - | -
R 3 Hydroxyacid Acyl CoA Synthetase  C100 | 3 hydroxydecanoic acid + ATP + Coenzyme A -> (R)-Hydroxydecanoyl-CoA + AMP + Diphosphate | cytosol | - | k141_102_214 | -
R  Hydroxyacyl CoANADP oxidoreductase | 3-Oxododecanoyl-CoA + H+ + Nicotinamide adenine dinucleotide phosphate - reduced <-> (R)-3-Hydroxydodecanoyl-CoA + Nicotinamide adenine dinucleotide phosphate | cytosol | - | k141_156_123 | -
R hydroxy acyl CoA thioesterase  C120 | (R)-3-Hydroxydodecanoyl-CoA + H2O -> 3 Hydroxydodecanoic acid + Coenzyme A + H+ | cytosol | - | - | -
R 3 Hydroxyacid Acyl CoA Synthetase  C120 | 3 Hydroxydodecanoic acid + ATP + Coenzyme A -> (R)-3-Hydroxydodecanoyl-CoA + AMP + Diphosphate | cytosol | - | k141_102_214 | -
R  Hydroxyacyl CoANADP oxidoreductase | 3 oxo 5Z dodedecenyl CoA + H+ + Nicotinamide adenine dinucleotide phosphate - reduced <-> (R)-Hydroxydodecanoyl-5-en-CoA + Nicotinamide adenine dinucleotide phosphate | cytosol | - | k141_156_123 | -
R hydroxy acyl CoA thioesterase  C121 | (R)-Hydroxydodecanoyl-5-en-CoA + H2O -> 3 Hydroxydodecanoic 5 en acid + Coenzyme A + H+ | cytosol | - | - | -
R 3 Hydroxyacid Acyl CoA Synthetase  C121 | 3 Hydroxydodecanoic 5 en acid + ATP + Coenzyme A -> (R)-Hydroxydodecanoyl-5-en-CoA + AMP + Diphosphate | cytosol | - | k141_102_214 | -
R  Hydroxyacyl CoANADP oxidoreductase | 3 oxo 6Z dodedecenyl CoA + H+ + Nicotinamide adenine dinucleotide phosphate - reduced <-> 3 hydroxy 6Z dodedecenyl CoA + Nicotinamide adenine dinucleotide phosphate | cytosol | - | k141_156_123 | -
R hydroxy acyl CoA thioesterase  C121d6 | 3 hydroxy 6Z dodedecenyl CoA + H2O -> 3 Hydroxydodecanoic 6 en acid + Coenzyme A + H+ | cytosol | - | - | -
R 3 Hydroxyacid Acyl CoA Synthetase  C121d6 | 3 Hydroxydodecanoic 6 en acid + ATP + Coenzyme A -> 3 hydroxy 6Z dodedecenyl CoA + AMP + Diphosphate | cytosol | - | k141_102_214 | -
3R  3 Hydroxyacyl CoANADP oxidoreductase | 3-Oxotetradecanoyl-CoA + H+ + Nicotinamide adenine dinucleotide phosphate - reduced <-> (R)-3-hydroxytetradecanoyl-coa + Nicotinamide adenine dinucleotide phosphate | cytosol | 1.1.1.36 | k141_156_123 | -
R hydroxy acyl CoA thioesterase  C140 | (R)-3-hydroxytetradecanoyl-coa + H2O -> 3 Hydroxytetradecanoic acid + Coenzyme A + H+ | cytosol | - | - | -
R 3 Hydroxyacid Acyl CoA Synthetase  C140 | 3 Hydroxytetradecanoic acid + ATP + Coenzyme A -> (R)-3-hydroxytetradecanoyl-coa + AMP + Diphosphate | cytosol | - | k141_102_214 | -
R  Hydroxyacyl CoANADP oxidoreductase | 3 oxo 5Z tetradecenyl CoA + H+ + Nicotinamide adenine dinucleotide phosphate - reduced <-> 3 hydroxy 5Z tetradecenyl CoA + Nicotinamide adenine dinucleotide phosphate | cytosol | - | k141_156_123 | -
R hydroxy acyl CoA thioesterase  C141 | 3 hydroxy 5Z tetradecenyl CoA + H2O -> 3 hydroxy 5Z tetradecenic acid + Coenzyme A + H+ | cytosol | - | - | -
R 3 Hydroxyacid Acyl CoA Synthetase  C141 | 3 hydroxy 5Z tetradecenic acid + ATP + Coenzyme A -> 3 hydroxy 5Z tetradecenyl CoA + AMP + Diphosphate | cytosol | - | k141_102_214 | -
R  Hydroxyacyl CoANADP oxidoreductase | 3 oxo 7Z tetradecenyl CoA + H+ + Nicotinamide adenine dinucleotide phosphate - reduced <-> (R)-3-hydroxy-cis-myristol-7-eoyl-CoA + Nicotinamide adenine dinucleotide phosphate | cytosol | - | k141_156_123 | -
R hydroxy acyl CoA thioesterase  C141 | (R)-3-hydroxy-cis-myristol-7-eoyl-CoA + H2O -> 3 hydroxy cis myristol 7 en + Coenzyme A + H+ | cytosol | - | - | -
R 3 Hydroxyacid Acyl CoA Synthetase  C141 | 3 hydroxy cis myristol 7 en + ATP + Coenzyme A -> (R)-3-hydroxy-cis-myristol-7-eoyl-CoA + AMP + Diphosphate | cytosol | - | k141_102_214 | -
R  Hydroxyacyl CoANADP oxidoreductase | 3 oxo 5Z 8Z tetradec dienyl CoA + H+ + Nicotinamide adenine dinucleotide phosphate - reduced <-> 3 hydroxy 5Z 8Z tetradecedienyl CoA + Nicotinamide adenine dinucleotide phosphate | cytosol | - | k141_156_123 | -
R hydroxy acyl CoA thioesterase  C142 | 3 hydroxy 5Z 8Z tetradecedienyl CoA + H2O -> 3 hydroxy 5Z 8Z tetradecedienic acid + Coenzyme A + H+ | cytosol | - | - | -
R 3 Hydroxyacid Acyl CoA Synthetase  C142 | 3 hydroxy 5Z 8Z tetradecedienic acid + ATP + Coenzyme A -> 3 hydroxy 5Z 8Z tetradecedienyl CoA + AMP + Diphosphate | cytosol | - | k141_102_214 | -
3R  3 Hydroxyacyl CoANADP oxidoreductase | 3-Oxohexanoyl-CoA + H+ + Nicotinamide adenine dinucleotide phosphate - reduced <-> (R)-Hydroxyhexanoyl-CoA + Nicotinamide adenine dinucleotide phosphate | cytosol | 1.1.1.36 | k141_156_123 | -
R hydroxy acyl CoA thioesterase  C60 | (R)-Hydroxyhexanoyl-CoA + H2O -> 3 hydroxyhexanoic acid + Coenzyme A + H+ | cytosol | - | - | -
R 3 Hydroxyacid Acyl CoA Synthetase  C60 | 3 hydroxyhexanoic acid + ATP + Coenzyme A -> (R)-Hydroxyhexanoyl-CoA + AMP + Diphosphate | cytosol | - | k141_102_214 | -
3R  3 Hydroxyacyl CoANADP oxidoreductase | 3 oxoheptanoyl CoA + H+ + Nicotinamide adenine dinucleotide phosphate - reduced <-> 3 Hydroxyheptanoyl CoA + Nicotinamide adenine dinucleotide phosphate | cytosol | - | k141_156_123 | -
R hydroxy acyl CoA thioesterase  C70 | 3 Hydroxyheptanoyl CoA + H2O -> 3 hydroxyheptanoic acid + Coenzyme A + H+ | cytosol | - | - | -
R 3 Hydroxyacid Acyl CoA Synthetase  C70 | 3 hydroxyheptanoic acid + ATP + Coenzyme A -> 3 Hydroxyheptanoyl CoA + AMP + Diphosphate | cytosol | - | k141_102_214 | -
3R  3 Hydroxyacyl CoANADP oxidoreductase | 3 Oxononanoyl CoA + H+ + Nicotinamide adenine dinucleotide phosphate - reduced <-> 3 Hydroxynonanoyl CoA + Nicotinamide adenine dinucleotide phosphate | cytosol | - | k141_156_123 | -
R hydroxy acyl CoA thioesterase  C90 | 3 Hydroxynonanoyl CoA + H2O -> 3 hydroxynonanoic acid + Coenzyme A + H+ | cytosol | - | - | -
R 3 Hydroxyacid Acyl CoA Synthetase  C90 | 3 hydroxynonanoic acid + ATP + Coenzyme A -> 3 Hydroxynonanoyl CoA + AMP + Diphosphate | cytosol | - | k141_102_214 | -
R  Hydroxyacyl CoANADP oxidoreductase | 3 Oxophenyldecanoyl CoA + H+ + Nicotinamide adenine dinucleotide phosphate - reduced <-> 3 Hydroxyphenyldecanoyl CoA + Nicotinamide adenine dinucleotide phosphate | cytosol | - | k141_156_123 | -
R hydroxy phenyl acyl CoA thioesterase  Phenyl C100 | 3 Hydroxyphenyldecanoyl CoA + H2O -> 3 Hydroxy 10 phenyldecanoic acid + Coenzyme A + H+ | cytosol | - | - | -
R 3 Hydroxyacid Acyl CoA Synthetase  Phenyl C100 | 3 Hydroxy 10 phenyldecanoic acid + ATP + Coenzyme A -> 3 Hydroxyphenyldecanoyl CoA + AMP + Diphosphate | cytosol | - | k141_102_214 | -
R  Hydroxyacyl CoANADP oxidoreductase | 3 Oxophenylbutanoyl CoA + H+ + Nicotinamide adenine dinucleotide phosphate - reduced <-> 3 Hydroxyphenylbutanoyl CoA + Nicotinamide adenine dinucleotide phosphate | cytosol | - | k141_156_123 | -
R hydroxy phenyl acyl CoA thioesterase  Phenyl C40 | 3 Hydroxyphenylbutanoyl CoA + H2O -> 3 Hydroxyphenylbutanoic acid + Coenzyme A + H+ | cytosol | - | - | -
R 3 Hydroxyacid Acyl CoA Synthetase  Phenyl C40 | 3 Hydroxyphenylbutanoic acid + ATP + Coenzyme A -> 3 Hydroxyphenylbutanoyl CoA + AMP + Diphosphate | cytosol | - | k141_102_214 | -
R  Hydroxyacyl CoANADP oxidoreductase | 3 Oxophenylpentanoyl CoA + H+ + Nicotinamide adenine dinucleotide phosphate - reduced <-> 3 Hydroxyphenylpentanoyl CoA + Nicotinamide adenine dinucleotide phosphate | cytosol | - | k141_156_123 | -
R hydroxy phenyl acyl CoA thioesterase  Phenyl C50 | 3 Hydroxyphenylpentanoyl CoA + H2O -> 3 Hydroxy 5 phenylpentanoic acic + Coenzyme A + H+ | cytosol | - | - | -
R 3 Hydroxyacid Acyl CoA Synthetase  Phenyl C50 | 3 Hydroxy 5 phenylpentanoic acic + ATP + Coenzyme A -> 3 Hydroxyphenylpentanoyl CoA + AMP + Diphosphate | cytosol | - | k141_102_214 | -
R  Hydroxyacyl CoANADP oxidoreductase | 3 Oxophenylhexanoyl CoA + H+ + Nicotinamide adenine dinucleotide phosphate - reduced <-> 3 Hydroxyphenylhexanoyl CoA + Nicotinamide adenine dinucleotide phosphate | cytosol | - | k141_156_123 | -
R hydroxy phenyl acyl CoA thioesterase  Phenyl C60 | 3 Hydroxyphenylhexanoyl CoA + H2O -> 3 Hydroxy 6 phenylhexanoic acid + Coenzyme A + H+ | cytosol | - | - | -
R 3 Hydroxyacid Acyl CoA Synthetase  Phenyl C60 | 3 Hydroxy 6 phenylhexanoic acid + ATP + Coenzyme A -> 3 Hydroxyphenylhexanoyl CoA + AMP + Diphosphate | cytosol | - | k141_102_214 | -
R  Hydroxyacyl CoANADP oxidoreductase | 3 Oxophenylheptanoyl CoA + H+ + Nicotinamide adenine dinucleotide phosphate - reduced <-> 3 Hydroxyphenylheptanoyl CoA + Nicotinamide adenine dinucleotide phosphate | cytosol | - | k141_156_123 | -
R hydroxy phenyl acyl CoA thioesterase  Phenyl C70 | 3 Hydroxyphenylheptanoyl CoA + H2O -> 3 Hydroxy 7 phenylheptanoic acid + Coenzyme A + H+ | cytosol | - | - | -
R 3 Hydroxyacid Acyl CoA Synthetase  Phenyl C70 | 3 Hydroxy 7 phenylheptanoic acid + ATP + Coenzyme A -> 3 Hydroxyphenylheptanoyl CoA + AMP + Diphosphate | cytosol | - | k141_102_214 | -
R  Hydroxyacyl CoANADP oxidoreductase | 3 Oxophenyloctanoyl CoA + H+ + Nicotinamide adenine dinucleotide phosphate - reduced <-> 3 Hydroxyphenyloctanoyl CoA + Nicotinamide adenine dinucleotide phosphate | cytosol | - | k141_156_123 | -
R hydroxy phenyl acyl CoA thioesterase  Phenyl C80 | 3 Hydroxyphenyloctanoyl CoA + H2O -> 3 Hydroxy 8 phenyloctanoic acid + Coenzyme A + H+ | cytosol | - | - | -
R 3 Hydroxyacid Acyl CoA Synthetase  Phenyl C80 | 3 Hydroxy 8 phenyloctanoic acid + ATP + Coenzyme A -> 3 Hydroxyphenyloctanoyl CoA + AMP + Diphosphate | cytosol | - | k141_102_214 | -
R  Hydroxyacyl CoANADP oxidoreductase | 3 Oxophenylnonanoyl CoA + H+ + Nicotinamide adenine dinucleotide phosphate - reduced <-> 3 Hydroxyphenylnonanoyl CoA + Nicotinamide adenine dinucleotide phosphate | cytosol | - | k141_156_123 | -
R hydroxy phenyl acyl CoA thioesterase  Phenyl C90 | 3 Hydroxyphenylnonanoyl CoA + H2O -> 3 Hydroxy 9 phenylnonanoic acid + Coenzyme A + H+ | cytosol | - | - | -
R 3 Hydroxyacid Acyl CoA Synthetase  Phenyl C90 | 3 Hydroxy 9 phenylnonanoic acid + ATP + Coenzyme A -> 3 Hydroxyphenylnonanoyl CoA + AMP + Diphosphate | cytosol | - | k141_102_214 | -
R  Hydroxyacyl CoANADP oxidoreductase | 3 Oxo 6 acetylthiohexanoyl CoA + H+ + Nicotinamide adenine dinucleotide phosphate - reduced <-> 3 Hydroxy 6 acetylthiohexanoyl CoA + Nicotinamide adenine dinucleotide phosphate | cytosol | - | k141_156_123 | -
R hydroxy acetylthio acyl CoA thioesterase  Acetylthio C60 | 3 Hydroxy 6 acetylthiohexanoyl CoA + H2O -> 3 Hydroxy 6acetylthiohexanoic acid + Coenzyme A + H+ | cytosol | - | - | -
R 3 Hydroxyacid Acyl CoA Synthetase  Acetylthio C60 | 3 Hydroxy 6acetylthiohexanoic acid + ATP + Coenzyme A -> 3 Hydroxy 6 acetylthiohexanoyl CoA + AMP + Diphosphate | cytosol | - | k141_102_214 | -
R 3 Hydroxyacid Acyl CoA Synthetase  C101 | 3 Hydroxy 4Z decenic acid + ATP + Coenzyme A -> 3 Hydroxy 4Z decenoyl CoA + AMP + Diphosphate | cytosol | - | k141_102_214 | -
R hydroxy phenyl acyl CoA thioesterase  C101 | 3 Hydroxy 4Z decenoyl CoA + H2O -> 3 Hydroxy 4Z decenic acid + Coenzyme A + H+ | cytosol | - | - | -
R 3 Hydroxyacid Acyl CoA Synthetase  C160 | 3 Hydroxyhexadecanoic acid + ATP + Coenzyme A -> 3 Hydroxyhexadecanoyl CoA + AMP + Diphosphate | cytosol | - | k141_102_214 | -
R hydroxy acyl CoA thioesterase  C160 | 3 Hydroxyhexadecanoyl CoA + H2O -> 3 Hydroxyhexadecanoic acid + Coenzyme A + H+ | cytosol | - | - | -
R 3 Hydroxyacid Acyl CoA Synthetase  C50 | 3 Hydroxypentanoic acid + ATP + Coenzyme A -> 3 Hydroxpypentoyl CoA + AMP + Diphosphate | cytosol | - | k141_102_214 | -
R hydroxy acyl CoA thioesterase  C50 | 3 Hydroxpypentoyl CoA + H2O -> 3 Hydroxypentanoic acid + Coenzyme A + H+ | cytosol | - | - | -
R 3 Hydroxyacid Acyl CoA Synthetase  Acetylthio C40 | 3 Hydroxy 4 acetylthiobutanoic acid + ATP + Coenzyme A -> 3 Hydroxy 4 acetylthiobutanyl CoA + AMP + Diphosphate | cytosol | - | k141_102_214 | -
R hydroxy acetylthio acyl CoA thioesterase  Acetylthio C40 | 3 Hydroxy 4 acetylthiobutanyl CoA + H2O -> 3 Hydroxy 4 acetylthiobutanoic acid + Coenzyme A + H+ | cytosol | - | - | -

Genes: k141_102_214, k141_156_123

Subsystem: PHAs Metabolism